One subsystem of Klebsiella_variicola_Metacyc (JunGeng/Microbiota-D3), a genome-scale metabolic model of Klebsiella variicola: 5 reactions and 6 genes.

1. raffinose alpha-galactosidase;raffinose galactohydrolase
   raffinose + H2O => alpha-D-galactopyranose + sucrose  (system)
   Genes: WP_022064609.1
   Evidence: PMID 16662141

2. galactokinase, EC 2.7.1.6
   alpha-D-galactopyranose + ATP <=> ADP + alpha-D-galactose 1-phosphate + H+  (system)
   Genes: WP_012968679.1

3. galactose-1-phosphate uridylyltransferase;galactose 1-phosphate uridyl transferase;UDP-glucose:alpha-D-galactose-1-phosphate uridylyltransferase, EC 2.7.7.12
   UDP-alpha-D-glucose + alpha-D-galactose 1-phosphate <=> UDP-alpha-D-galactose + alpha-D-glucopyranose 1-phosphate  (system)
   Genes: WP_023322244.1

4. UDP-glucose 4-epimerase;UDP-galactose 4-epimerase;UDP-D-glucose/UDP-D-galactose 4-epimerase;UDP-glucose-4-epimerase, EC 5.1.3.2
   UDP-alpha-D-glucose <=> UDP-alpha-D-galactose  (system)
   Genes: WP_012542419.1

5. UTP-glucose-1-phosphate uridylyltransferase;UTP--glucose-1-phosphate uridylyltransferase;UDP-glucose pyrophosphorylase;UTPmdashglucose-1-phosphate uridylyltransferase;UTP:glucose-1-phosphate uridylyltransferase;UDP-galactose/glucose pyrophosphorylase;UDP-D-glucose pyrophosphorylase, EC 2.7.7.64, 2.7.7.9
   alpha-D-glucopyranose 1-phosphate + H+ + UTP <=> UDP-alpha-D-glucose + diphosphate  (system)
   Genes: WP_004201541.1 or WP_008804409.1
   Evidence: PMID 16829585

Genes: WP_004201541.1, WP_008804409.1, WP_023322244.1, WP_012968679.1, WP_022064609.1, WP_012542419.1

Subsystem: stachyose degradation